O-glycan degradation in Escherichia coli 90 0091
Subsystem of AGORA2 Escherichia coli 90 0091, a genome-scale metabolic model of Escherichia coli 90 0091, version 2.01. It holds 5 reactions and 3 genes.

reaction | equation | compartment | EC | gene rule | PMID
GD1b synthase | CMP-N-acetyl-beta-neuraminate(2-) + ganglioside GM1 <=> CMP + GD1b + H+ | cytosol | - | BC08_RS03850 or WP_000347215.1 | -
GD2 synthase | N-Acetyl-D-galactosaminyl-1,4-beta-N-acetylneuraminyl-2,3-alpha-D- galactosyl-1,4-beta-D-glucosylceramide + CMP-N-acetyl-beta-neuraminate(2-) <=> CMP + GD2 + H+ | cytosol | - | BC08_RS03850 or WP_000347215.1 | -
GQ1 synthase | CMP-N-acetyl-beta-neuraminate(2-) + GT1a <=> CMP + GQ1 + H+ | cytosol | - | BC08_RS03850 or WP_000347215.1 | -
GT1b synthase | CMP-N-acetyl-beta-neuraminate(2-) + N-acetylneuraminosyl-D-galactosyl-N-acetyl-D-galactosaminyl-(N-acetylneuraminosyl)-D-galactosyl-D-glucosylceramide dianion <=> CMP + GT1b + H+ | cytosol | - | BC08_RS03850 or WP_000347215.1 | -
Sialidase, Cytosol (Neu2) | GT1b + H2O => N-acetylneuraminate + GD1b | cytosol | - | WP_000871478.1 | -

Genes: BC08_RS03850, WP_000347215.1, WP_000871478.1